Fatty acid biosynthesis in Streptomyces lydicus
Subsystem of KBase model GCF_001729485.1, a genome-scale metabolic model of Streptomyces lydicus. It holds 36 reactions and 72 genes.
The model file names no subsystems; reactions are grouped by the subsystem or pathway that their identifiers have in BiGG, VMH, KEGG or MetaCyc, so a group may be only a fragment of its pathway.

1. Butyryl-[acyl-carrier protein]:malonyl-CoA C-acyltransferase(decarboxylating, oxoacyl- and enoyl-reducing and thioester-hydrolysing) (rxn05353_c0), EC 1.3.1.10
   NADPH + 2 H+ + But-2-enoyl-[acyl-carrier protein] => NADP + Butyryl-ACP  (cytosol)
   Genes: SL103_RS29620 and SL103_RS11190

2. butyryl-[acyl-carrier protein]:malonyl-[acyl-carrier-protein] C-acyltransferase (decarboxylating) (rxn05346_c0), EC 2.3.1.179, 2.3.1.180, 2.3.1.41
   Butyryl-ACP + Malonyl-acyl-carrierprotein- => CO2 + 3-Oxohexanoyl-[acp] + ACP  (cytosol)
   Genes: SL103_RS22215 and SL103_RS17850 and SL103_RS29530 and SL103_RS06955 and SL103_RS02930 and SL103_RS00700 and SL103_RS17085 and SL103_RS21285 and SL103_RS06965

3. (3R)-3-Hydroxyhexanoyl-[acyl-carrier-protein]:NADP+ oxidoreductase (rxn05337_c0), EC 1.1.1.100, 2.3.1.85, 2.3.1.86
   NADP + D-3-Hydroxyhexanoyl-[acp] <=> NADPH + 3-Oxohexanoyl-[acp]  (cytosol)
   Genes: SL103_RS09795 and SL103_RS15380 and SL103_RS22520 and SL103_RS03620 and SL103_RS18390 and SL103_RS16680 and SL103_RS08355 and SL103_RS19330 and SL103_RS34675 and SL103_RS12435 and SL103_RS24320 and SL103_RS24535 and SL103_RS14715 and SL103_RS09995 and SL103_RS20130 and SL103_RS25285 and SL103_RS16770 and SL103_RS25880 and SL103_RS20525 and SL103_RS01600 and SL103_RS14080

4. [Acyl-carrier-protein] acetyltransferase (rxn05458_c0)
   CoA + H+ + hexadecanoyl-acp <=> Palmitoyl-CoA + ACP  (cytosol)
   Genes: SL103_RS02935 and SL103_RS03125 and SL103_RS12485 and SL103_RS16490 and SL103_RS03120 and SL103_RS12490 and SL103_RS06970

5. Malonyl-CoA:[acyl-carrier-protein] S-malonyltransferase (rxn05465_c0), EC 2.3.1.39, 2.3.1.85, 2.3.1.86
   H+ + Malonyl-CoA + ACP <=> CoA + Malonyl-acyl-carrierprotein-  (cytosol)
   Genes: SL103_RS02935 and SL103_RS03125 and SL103_RS12485 and SL103_RS16490 and SL103_RS03120 and SL103_RS12490 and SL103_RS06970

6. hexanoyl-[acyl-carrier protein]:malonyl-[acyl-carrier-protein] C-acyltransferase (decarboxylating) (rxn05350_c0), EC 2.3.1.179, 2.3.1.180, 2.3.1.41
   H+ + Hexanoyl-ACP + Malonyl-acyl-carrierprotein- => CO2 + 3-oxooctanoyl-acp + ACP  (cytosol)
   Genes: SL103_RS22215 and SL103_RS17850 and SL103_RS29530 and SL103_RS06955 and SL103_RS02930 and SL103_RS00700 and SL103_RS17085 and SL103_RS21285 and SL103_RS06965

7. (3R)-3-Hydroxyoctanoyl-[acyl-carrier-protein]:NADP+ oxidoreductase (rxn05341_c0), EC 1.1.1.100, 2.3.1.85, 2.3.1.86
   NADP + (R)-3-Hydroxyoctanoyl-[acyl-carrier protein] <=> NADPH + H+ + 3-oxooctanoyl-acp  (cytosol)
   Genes: SL103_RS09795 and SL103_RS03620 and SL103_RS22520 and SL103_RS15380 and SL103_RS18390 and SL103_RS16680 and SL103_RS08355 and SL103_RS19330 and SL103_RS34675 and SL103_RS24320 and SL103_RS12435 and SL103_RS24535 and SL103_RS09995 and SL103_RS20130 and SL103_RS25285 and SL103_RS14715 and SL103_RS16770 and SL103_RS25880 and SL103_RS20525 and SL103_RS01600 and SL103_RS14080

8. acetyl-CoA:[acyl-carrier-protein] S-acetyltransferase (rxn05349_c0), EC 2.3.1.179, 2.3.1.180, 2.3.1.38
   Acetyl-CoA + ACP <=> CoA + Acetyl-ACP  (cytosol)
   Genes: SL103_RS22215 and SL103_RS17850 and SL103_RS29530 and SL103_RS06955 and SL103_RS02930 and SL103_RS21285 and SL103_RS17085 and SL103_RS00700 and SL103_RS06965

9. Acyl-[acyl-carrier-protein]:malonyl-[acyl-carrier-protein] C-acyltransferase (decarboxylating) (rxn05347_c0), EC 2.3.1.179, 2.3.1.180, 2.3.1.41
   Malonyl-acyl-carrierprotein- + Acetyl-ACP => CO2 + Acetoacetyl-ACP + ACP  (cytosol)
   Genes: SL103_RS22215 and SL103_RS17850 and SL103_RS29530 and SL103_RS06955 and SL103_RS02930 and SL103_RS21285 and SL103_RS17085 and SL103_RS00700 and SL103_RS06965

10. (3R)-3-Hydroxybutanoyl-[acyl-carrier protein]:NADP+ oxidoreductase (rxn05339_c0), EC 1.1.1.100, 2.3.1.85, 2.3.1.86
   NADP + (R)-3-Hydroxybutanoyl-[acyl-carrier protein] <=> NADPH + Acetoacetyl-ACP  (cytosol)
   Genes: SL103_RS09795 and SL103_RS15380 and SL103_RS22520 and SL103_RS03620 and SL103_RS18390 and SL103_RS16680 and SL103_RS08355 and SL103_RS19330 and SL103_RS34675 and SL103_RS24320 and SL103_RS12435 and SL103_RS24535 and SL103_RS09995 and SL103_RS14715 and SL103_RS25285 and SL103_RS20130 and SL103_RS16770 and SL103_RS25880 and SL103_RS20525 and SL103_RS01600 and SL103_RS14080

11. fatty-acyl-ACP synthase (n-C14:0ACP), mitochondrial (rxn09436_c0)
   H2O + 2 NADP + CO2 + Myristoyl-ACP + ACP => 2 NADPH + 2 H+ + Dodecanoyl-ACP + Malonyl-acyl-carrierprotein-  (cytosol)

12. dodecanoyl-[acyl-carrier-protein]:malonyl-[acyl-carrier-protein] C-acyltransferase (decarboxylating) (rxn05345_c0), EC 2.3.1.179, 2.3.1.180, 2.3.1.41
   Dodecanoyl-ACP + Malonyl-acyl-carrierprotein- => CO2 + 3-oxotetradecanoyl-acp + ACP  (cytosol)
   Genes: SL103_RS22215 and SL103_RS17850 and SL103_RS29530 and SL103_RS06955 and SL103_RS02930 and SL103_RS00700 and SL103_RS17085 and SL103_RS21285 and SL103_RS06965

13. (3R)-3-Hydroxytetradecanoyl-[acyl-carrier-protein]:NADP+ oxidoreductase (rxn05342_c0), EC 1.1.1.100, 2.3.1.85, 2.3.1.86
   NADP + HMA <=> NADPH + 3-oxotetradecanoyl-acp  (cytosol)
   Genes: SL103_RS09795 and SL103_RS03620 and SL103_RS22520 and SL103_RS15380 and SL103_RS18390 and SL103_RS16680 and SL103_RS08355 and SL103_RS19330 and SL103_RS34675 and SL103_RS24320 and SL103_RS12435 and SL103_RS24535 and SL103_RS09995 and SL103_RS20130 and SL103_RS25285 and SL103_RS14715 and SL103_RS16770 and SL103_RS25880 and SL103_RS20525 and SL103_RS01600 and SL103_RS14080

14. Decanoyl-[acyl-carrier protein]:malonyl-[acyl-carrier-protein] C-acyltransferase (decarboxylating) (rxn05348_c0), EC 2.3.1.179, 2.3.1.180, 2.3.1.41
   Decanoyl-ACP + Malonyl-acyl-carrierprotein- => CO2 + 3-oxododecanoyl-acp + ACP  (cytosol)
   Genes: SL103_RS22215 and SL103_RS17850 and SL103_RS29530 and SL103_RS06955 and SL103_RS02930 and SL103_RS00700 and SL103_RS17085 and SL103_RS21285 and SL103_RS06965

15. (3R)-3-Hydroxydodecanoyl-[acyl-carrier-protein]:NADP+ oxidoreductase (rxn05340_c0), EC 1.1.1.100, 2.3.1.85, 2.3.1.86
   NADP + D-3-Hydroxydodecanoyl-[acp] <=> NADPH + 3-oxododecanoyl-acp  (cytosol)
   Genes: SL103_RS09795 and SL103_RS03620 and SL103_RS15380 and SL103_RS22520 and SL103_RS18390 and SL103_RS16680 and SL103_RS08355 and SL103_RS19330 and SL103_RS34675 and SL103_RS12435 and SL103_RS24320 and SL103_RS24535 and SL103_RS14715 and SL103_RS20130 and SL103_RS25285 and SL103_RS09995 and SL103_RS16770 and SL103_RS25880 and SL103_RS20525 and SL103_RS01600 and SL103_RS14080

16. Tetradecanoyl-[acyl-carrier protein]:malonyl-[acyl-carrier-protein] C-acyltransferase (decarboxylating) (rxn05344_c0), EC 2.3.1.179, 2.3.1.180, 2.3.1.41
   Myristoyl-ACP + Malonyl-acyl-carrierprotein- => CO2 + 3-oxohexadecanoyl-acp + ACP  (cytosol)
   Genes: SL103_RS22215 and SL103_RS17850 and SL103_RS29530 and SL103_RS06955 and SL103_RS02930 and SL103_RS17085 and SL103_RS00700 and SL103_RS21285 and SL103_RS06965

17. (3R)-3-Hydroxypalmitoyl-[acyl-carrier-protein]:NADP+ oxidoreductase (rxn05336_c0), EC 1.1.1.100, 2.3.1.85, 2.3.1.86
   NADP + R-3-hydroxypalmitoyl-acyl-carrierprotein- <=> NADPH + 3-oxohexadecanoyl-acp  (cytosol)
   Genes: SL103_RS09795 and SL103_RS15380 and SL103_RS22520 and SL103_RS03620 and SL103_RS18390 and SL103_RS16680 and SL103_RS08355 and SL103_RS19330 and SL103_RS34675 and SL103_RS12435 and SL103_RS24320 and SL103_RS24535 and SL103_RS14715 and SL103_RS09995 and SL103_RS20130 and SL103_RS25285 and SL103_RS16770 and SL103_RS25880 and SL103_RS20525 and SL103_RS01600 and SL103_RS14080

18. Octanoyl-[acyl-carrier protein]:malonyl-[acyl-carrier-protein] C-acyltransferase (decarboxylating) (rxn05343_c0), EC 2.3.1.179, 2.3.1.180, 2.3.1.41
   Octanoyl-ACP + Malonyl-acyl-carrierprotein- => CO2 + 3-oxodecanoyl-acp + ACP  (cytosol)
   Genes: SL103_RS22215 and SL103_RS17850 and SL103_RS29530 and SL103_RS06955 and SL103_RS02930 and SL103_RS21285 and SL103_RS17085 and SL103_RS00700 and SL103_RS06965

19. (3R)-3-Hydroxydecanoyl-[acyl-carrier-protein]:NADP+ oxidoreductase (rxn05338_c0), EC 1.1.1.100, 2.3.1.85, 2.3.1.86
   NADP + (R)-3-Hydroxydecanoyl-[acyl-carrier protein] <=> NADPH + H+ + 3-oxodecanoyl-acp  (cytosol)
   Genes: SL103_RS09795 and SL103_RS03620 and SL103_RS15380 and SL103_RS22520 and SL103_RS18390 and SL103_RS16680 and SL103_RS08355 and SL103_RS19330 and SL103_RS34675 and SL103_RS12435 and SL103_RS24320 and SL103_RS24535 and SL103_RS09995 and SL103_RS20130 and SL103_RS25285 and SL103_RS14715 and SL103_RS16770 and SL103_RS25880 and SL103_RS20525 and SL103_RS01600 and SL103_RS14080

20. biotin-carboxyl-carrier-protein:carbon-dioxide ligase (ADP-forming) (rxn06672_c0), EC 6.3.4.14
   ATP + H2CO3 + Holo-[carboxylase] <=> ADP + Phosphate + H+ + Carboxybiotin-carboxyl-carrier protein  (cytosol)
   Genes: SL103_RS31085

21. Dodecanoyl-[acyl-carrier protein]:malonyl-CoA C-acyltransferase(decarboxylating, oxoacyl- and enoyl-reducing) (rxn05324_c0), EC 1.3.1.9, 2.3.1.86
   NADH + 2 H+ + (2E)-Dodecenoyl-[acp] => NAD + Dodecanoyl-ACP  (cytosol)
   Genes: SL103_RS00650 and SL103_RS10120

22. Tetradecanoyl-[acyl-carrier protein]:malonyl-CoA C-acyltransferase(decarboxylating, oxoacyl- and enoyl-reducing and thioester-hydrolysing) (rxn05351_c0), EC 1.3.1.10, 2.3.1.85
   NADPH + 2 H+ + (2E)-Tetradecenoyl-[acp] => NADP + Myristoyl-ACP  (cytosol)
   Genes: SL103_RS29620 and SL103_RS11190

23. Decanoyl-[acyl-carrier protein]:malonyl-CoA C-acyltransferase(decarboxylating, oxoacyl- and enoyl-reducing) (rxn05327_c0), EC 1.3.1.9, 2.3.1.86
   NADH + 2 H+ + (2E)-Decenoyl-[acp] => NAD + Decanoyl-ACP  (cytosol)
   Genes: SL103_RS00650 and SL103_RS10120

24. Decanoyl-[acyl-carrier protein]:malonyl-CoA C-acyltransferase(decarboxylating, oxoacyl- and enoyl-reducing and thioester-hydrolysing) (rxn05356_c0), EC 1.3.1.10, 2.3.1.85
   NADPH + 2 H+ + (2E)-Decenoyl-[acp] => NADP + Decanoyl-ACP  (cytosol)
   Genes: SL103_RS29620 and SL103_RS11190

25. Butyryl-[acyl-carrier protein]:malonyl-CoA C-acyltransferase(decarboxylating, oxoacyl- and enoyl-reducing) (rxn05322_c0), EC 1.3.1.9, 2.3.1.86
   NADH + 2 H+ + But-2-enoyl-[acyl-carrier protein] => NAD + Butyryl-ACP  (cytosol)
   Genes: SL103_RS00650 and SL103_RS10120

26. rxn07579 (rxn07579_c0), EC 1.3.1.-, 1.3.1.9
   NADH + H+ + (2E)-Octadecenoyl-[acp] <=> NAD + Stearoyl-[acyl-carrier protein]  (cytosol)
   Genes: SL103_RS00650 and SL103_RS10120

27. fatty-acid--CoA ligase (hexadecenoate), peroxisomal (rxn09450_c0)
   ATP + CoA + hexadecenoate => PPi + AMP + Hexadecenoyl-CoA  (cytosol)
   Genes: SL103_RS13405 and SL103_RS13915 and SL103_RS15680 and SL103_RS10940 and SL103_RS26590 and SL103_RS02730 and SL103_RS13380 and SL103_RS21610 and SL103_RS06260 and SL103_RS22270 and SL103_RS02575 and SL103_RS25325 and SL103_RS08195 and SL103_RS15665 and SL103_RS12555 and SL103_RS17360 and SL103_RS33910 and SL103_RS20355 and SL103_RS26545 and SL103_RS08610 and SL103_RS01750 and SL103_RS16150 and SL103_RS05150 and SL103_RS25280 and SL103_RS16495 and SL103_RS24075 and SL103_RS23290 and SL103_RS05070 and SL103_RS02740 and SL103_RS13375

28. Hexanoyl-[acyl-carrier protein]:oxoacyl- and enoyl-reducing and thioester-hydrolysing) (rxn05357_c0), EC 1.3.1.10, 1.3.1.39, 2.3.1.85
   NADPH + H+ + (2E)-Hexenoyl-[acp] => NADP + Hexanoyl-ACP  (cytosol)
   Genes: SL103_RS29620 and SL103_RS11190

29. Octanoyl-[acyl-carrier protein]:malonyl-CoA C-acyltransferase(decarboxylating, oxoacyl- and enoyl-reducing) (rxn05325_c0), EC 1.3.1.9, 2.3.1.86
   NADH + H+ + (2E)-Octenoyl-[acp] => NAD + Octanoyl-ACP  (cytosol)
   Genes: SL103_RS00650 and SL103_RS10120

30. Palmitate:CoA ligase (AMP-forming) (rxn00947_c0), EC 6.2.1.3
   ATP + CoA + Palmitate => PPi + AMP + H+ + Palmitoyl-CoA  (cytosol)
   Genes: SL103_RS02740 and SL103_RS13405 and SL103_RS13915 and SL103_RS15680 and SL103_RS10940 and SL103_RS26590 and SL103_RS02730 and SL103_RS13380 and SL103_RS21610 and SL103_RS06260 and SL103_RS22270 and SL103_RS25325 and SL103_RS08195 and SL103_RS15665 and SL103_RS12555 and SL103_RS17360 and SL103_RS33910 and SL103_RS20355 and SL103_RS26545 and SL103_RS08610 and SL103_RS01750 and SL103_RS16150 and SL103_RS25280 and SL103_RS05150 and SL103_RS16495 and SL103_RS24075 and SL103_RS23290 and SL103_RS05070 and SL103_RS02575 and SL103_RS13375

31. Hexadecanoyl-[acyl-carrier protein:malonyl-CoA C-acyltransferase(decarboxylating, oxoacyl- and enoyl-reducing and thioester-hydrolysing) (rxn05354_c0), EC 1.3.1.10, 2.3.1.85
   NADPH + H+ + (2E)-Hexadecenoyl-[acp] => NADP + hexadecanoyl-acp  (cytosol)
   Genes: SL103_RS29620 and SL103_RS11190

32. Dodecanoyl-[acyl-carrier protein]: malonyl-CoA C-acyltransferase(decarboxylating, oxoacyl- and enoyl-reducing and thioester-hydrolysing) (rxn05355_c0), EC 1.3.1.10, 1.3.1.39, 2.3.1.85
   NADPH + 2 H+ + (2E)-Dodecenoyl-[acp] => NADP + Dodecanoyl-ACP  (cytosol)
   Genes: SL103_RS29620 and SL103_RS11190

33. Hexadecanoyl-[acyl-carrier protein]:malonyl-CoA C-acyltransferase(decarboxylating, oxoacyl- and enoyl-reducing) (rxn05328_c0), EC 1.3.1.9, 2.3.1.86
   NADH + H+ + (2E)-Hexadecenoyl-[acp] => NAD + hexadecanoyl-acp  (cytosol)
   Genes: SL103_RS00650 and SL103_RS10120

34. Tetradecanoyl-[acyl-carrier protein]:malonyl-CoA C-acyltransferase(decarboxylating, oxoacyl- and enoyl-reducing) (rxn05323_c0), EC 1.3.1.9, 2.3.1.86
   NADH + 2 H+ + (2E)-Tetradecenoyl-[acp] => NAD + Myristoyl-ACP  (cytosol)
   Genes: SL103_RS00650 and SL103_RS10120

35. Octanoyl-[acyl-carrier protein]:malonyl-CoA C-acyltransferase(decarboxylating, oxoacyl- and enoyl-reducing and thioester-hydrolysing) (rxn05352_c0), EC 1.3.1.10, 1.3.1.39, 2.3.1.85
   NADPH + H+ + (2E)-Octenoyl-[acp] => NADP + Octanoyl-ACP  (cytosol)
   Genes: SL103_RS29620 and SL103_RS11190

36. Hexanoyl-[acyl-carrier protein]:malonyl-CoA C-acyltransferase(decarboxylating, oxoacyl- and enoyl-reducing) (rxn05326_c0), EC 1.3.1.9, 2.3.1.86
   NADH + H+ + (2E)-Hexenoyl-[acp] => NAD + Hexanoyl-ACP  (cytosol)
   Genes: SL103_RS00650 and SL103_RS10120